One subsystem of bigg_universe (cdanielmachado/carveme), a genome-scale metabolic model of an organism or community that the file does not name: 84 reactions.
The model file names no subsystems; reactions are grouped by the subsystem or pathway that their identifiers have in BiGG, VMH, KEGG or MetaCyc, so a group may be only a fragment of its pathway.

- H2O + O-Phospho-4-hydroxy-L-threonine <=> 4-Hydroxy-L-threonine + H+ + Phosphate in the cytosol. 4-Hydroxy-L-threonine synthase, no gene assigned.
- Apoprotein + Coenzyme A <=> Acyl carrier protein + Adenosine 3',5'-bisphosphate in the cytosol. CoA:apo-[acyl-carrier-protein] pantetheinephosphotransferase, cytosol (EC 2.7.8.7), no gene assigned.
- Coenzyme A + H2O + Pimeloyl-ACP methyl ester <=> Acyl carrier protein + H+ + Methanol + Pimeloyl-CoA in the cytosol. 6-carboxyhexanoate-CoA ligase, no gene assigned.
- Glutaryl-ACP methyl ester + H+ + Malonyl-[acyl-carrier protein] <=> Acyl carrier protein + CO2 + 3-Ketopimeloyl-ACP methyl ester in the cytosol. Enoylglutaryl-ACP methyl ester C-acyltransferase decarboxylating, no gene assigned.
- H+ + Malonyl-[acyl-carrier protein] + Malonyl-ACP methyl ester <=> Acyl carrier protein + CO2 + 3-Ketoglutaryl-ACP methyl ester in the cytosol. Malonyl-ACP methyl ester C-acyltransferase decarboxylating, no gene assigned.
- H+ + Nicotinamide adenine dinucleotide phosphate - reduced + 3-Ketoglutaryl-ACP methyl ester <=> 3-Hydroxyglutaryl-ACP methyl ester + Nicotinamide adenine dinucleotide phosphate in the cytosol. 3-Ketoglutaryl-ACP methyl ester reduction, no gene assigned.
- 3-Hydroxyglutaryl-ACP methyl ester <=> Enoylglutaryl-[acyl-carrier protein] methyl ester + H2O in the cytosol. 3-Hydroxyglutaryl-ACP methyl ester hydro-lyase, no gene assigned.
- Enoylglutaryl-[acyl-carrier protein] methyl ester + H+ + Nicotinamide adenine dinucleotide phosphate - reduced <=> Glutaryl-ACP methyl ester + Nicotinamide adenine dinucleotide phosphate in the cytosol. Enoylglutaryl-ACP methyl ester reduction, no gene assigned.
- H+ + Nicotinamide adenine dinucleotide phosphate - reduced + 3-Ketopimeloyl-ACP methyl ester <=> 3-Hydroxypimeloyl-ACP methyl ester + Nicotinamide adenine dinucleotide phosphate in the cytosol. 3-Ketopimeloyl-ACP methyl ester reductase, no gene assigned.
- 3-Hydroxypimeloyl-ACP methyl ester <=> Enoylpimeloyl-[acyl-carrier protein] methyl ester + H2O in the cytosol. 3-Hydroxypimeloyl-ACP methyl ester hydro-lyase, no gene assigned.
- Enoylpimeloyl-[acyl-carrier protein] methyl ester + H+ + Nicotinamide adenine dinucleotide phosphate - reduced <=> Nicotinamide adenine dinucleotide phosphate + Pimeloyl-ACP methyl ester in the cytosol. Enoylpimeloyl-ACP methyl ester reduction, no gene assigned.
- 2-Amino-4-hydroxy-6-(erythro-1,2,3-trihydroxypropyl)dihydropteridine triphosphate + 3 H2O <=> Dihydroneopterin + 3 H+ + 3 Phosphate in the cytosol. Alkaline phosphatase (Dihydroneopterin), no gene assigned.
- Aminomethylpyrimidine + H2O <=> 4-Amino-5-hydroxymethyl-2-methylpyrimidine + Ammonium in the cytosol. Aminopyrimidine deaminase, no gene assigned.
- H2O + Thiamin <=> 4-Amino-5-hydroxymethyl-2-methylpyrimidine + 4-Methyl-5-(2-hydroxyethyl)-thiazole in the cytosol. Aminopyrimidine aminohydrolase, no gene assigned.
- 4-Amino-5-hydroxymethyl-2-methylpyrimidine + ATP <=> 4-Amino-2-methyl-5-phosphomethylpyrimidine + ADP in the cytosol. Hydroxymethylpyrimidine kinase (ATP), no gene assigned.
- 5-amino-1-(5-phospho-D-ribosyl)imidazole + S-Adenosyl-L-methionine <=> 4-Amino-5-hydroxymethyl-2-methylpyrimidine + Carbon monoxide + 5'-Deoxyadenosine + Formate + L-Methionine in the cytosol. Phosphomethylpyrimidine synthase, no gene assigned.
- 2 S-Adenosyl-L-methionine + Fe-Coproporphyrin III <=> 2 CO2 + 2 5'-Deoxyadenosine + 4 H+ + 2 L-Methionine + Protoheme in the cytosol. Fe-coproporphyrin III oxidase/dehydrogenase, no gene assigned.
- S-Adenosyl-L-methionine + GTP <=> (8S)-3',8-cyclo-7,8-dihydroguanosine 5'-triphosphate + 5'-Deoxyadenosine + L-Methionine in the cytosol. GTP 3',8'-cyclase, no gene assigned.
- (8S)-3',8-cyclo-7,8-dihydroguanosine 5'-triphosphate + H2O <=> Cyclic pyranopterin monophosphate + Diphosphate in the cytosol. Cyclic pyranopterin monophosphate synthase, no gene assigned.
- GTP + 3 H2O <=> 2 5 Diamino 6 hydroxy 4 5 phosphoribosylamino pyrimidine + Formate + H+ + Diphosphate in the cytosol. GTP cyclohydrolase II, no gene assigned.
- 4-Methyl-5-(2-hydroxyethyl)-thiazole + ATP <=> 4-Methyl-5-(2-phosphoethyl)-thiazole + ADP in the cytosol. Hydroxyethylthiazole kinase, no gene assigned.
- ATP + L-Cysteine + 1-deoxy-D-xylulose 5-phosphate + L-Tyrosine <=> 4-Hydroxy-benzyl alcohol + 4-Methyl-5-(2-phosphoethyl)-thiazole + L-Alanine + AMP + CO2 + H2O + Diphosphate in the cytosol. Thiazole phosphate synthesis, no gene assigned.
- 4-(cytidine 5'-diphospho)-2-C-methyl-D-erythritol + ATP <=> 2-phospho-4-(cytidine 5'-diphospho)-2-C-methyl-D-erythritol + ADP in the cytosol. 4-(cytidine 5'-diphospho)-2-C-methyl-D-erythritol kinase, no gene assigned.
- 2 Coenzyme A <=> Coenzyme A disulfide in the cytosol. Coenzyme A disulfide reductase, no gene assigned.
- Coproporphyrinogen III + Flavin adenine dinucleotide oxidized <=> Coproporphyrin III + Flavin adenine dinucleotide reduced in the cytosol. Coproporphyrinogen III oxidase, no gene assigned.
- Coproporphyrin III + Fe2+ <=> Fe-Coproporphyrin III + 2 H+ in the cytosol. Coproporphyrin III ferrochelatas, no gene assigned.
- 1,4-Dihydroxy-2-naphthoate + All-trans-Heptaprenyl diphosphate <=> 2 Demethylmenaquinone 7 C45H62O2 + CO2 + H+ + Diphosphate in the cytosol. 1 4-dihydroxy-2-naphthoate octaprenyltransferase, no gene assigned.
- 2 Demethylmenaquinone 7 C45H62O2 + S-Adenosyl-L-methionine <=> S-Adenosyl-L-homocysteine + H+ + Menaquinone 7 in the cytosol. 11,4-dihydroxy-2-naphthoate octaprenyltransferase, no gene assigned.
- S-Adenosyl-L-methionine + Malonyl-[acyl-carrier protein] <=> S-Adenosyl-L-homocysteine + Malonyl-ACP methyl ester in the cytosol. Malonyl-coa methylation, no gene assigned.
- 2 S-Adenosyl-L-methionine + Uroporphyrinogen III <=> 2 S-Adenosyl-L-homocysteine + Dihydrosirohydrochlorin + 2 H+ in the cytosol. Uroporphyrinogen methyltransferase, no gene assigned.
- ATP + Dephospho-CoA <=> ADP + Coenzyme A in the cytosol. Dephospho-CoA kinase, no gene assigned.
- ATP + GcvH protein + Lipoate <=> AMP + N-Lipoyl gcvh protein in the cytosol. GcvH Lipoylation, no gene assigned.
- N-Lipoyl gcvh protein + Lipoyl-adenylate <=> AMP + GcvH N6-(lipoyl)lysine + 2 H+ in the cytosol. Lipoate protein ligase 2, no gene assigned.
- GcvH N6-(lipoyl)lysine + Glycine + H+ <=> CO2 + S-Aminomethyldihydrolipoylprotein (gcvH) in the cytosol. Glycine-cleavage complex, no gene assigned.
- S-Aminomethyldihydrolipoylprotein (gcvH) + 5,6,7,8-Tetrahydrofolate <=> Dihydrolipolprotein (gcvH) + 5,10-Methylenetetrahydrofolate + Ammonium in the cytosol. Glycine cleavage complex, no gene assigned.
- Dihydrolipolprotein (gcvH) + Nicotinamide adenine dinucleotide <=> GcvH N6-(lipoyl)lysine + H+ + Nicotinamide adenine dinucleotide - reduced in the cytosol. Glycine-cleavage complex, no gene assigned.
- Gcvh-L protein + Ammonium <=> Ammonium bound gcvh-L protein + H+ in the cytosol. GcvH-L complex nucleophilic attack, no gene assigned.
- ATP + Ammonium bound gcvh-L protein + Lipoate <=> AMP + N-Lipoyl gcvh-L protein in the cytosol. GcvH-L complex lipoylation, no gene assigned.
- N-Lipoyl gcvh-L protein + Nicotinamide adenine dinucleotide <=> N-Lipoyl ADP-ribose gcvh-L protein + Nicotinamide in the cytosol. GcvH-L complex ADP ribosylation, no gene assigned.
- N-Lipoyl ADP-ribose gcvh-L protein + H2O <=> ADPribose + N-Lipoyl gcvh-L protein + H+ in the cytosol. GcvH-L complex reverse ADP ribosylation, no gene assigned.
- Phosphate + N Ribosylnicotinamide <=> Nicotinamide + Alpha-D-Ribose 1-phosphate in the cytosol. Purine-nucleoside phosphorylase, no gene assigned.
- Nicotinate D-ribonucleoside + Phosphate <=> Nicotinate + Alpha-D-Ribose 1-phosphate in the cytosol. Nucleotide phosphatase, no gene assigned.
- L-Malate + UDP-N-acetyl-D-glucosamine <=> N-acetylglucosaminylmalate + H+ + UDP in the cytosol. N-acetyl-alpha-D-glucosaminyl L-malate synthase, no gene assigned.
- N-acetylglucosaminylmalate + H2O <=> Acetate + Glucosamine malate in the cytosol. D-glucosaminyl L-malate synthase, no gene assigned.
- L-Cysteine + Glucosamine malate <=> Bacillithiol + H2O in the cytosol. Bacillithiol synthase, no gene assigned.
- Bacillithiol + Fosfomycin <=> Fosfomycin-bacillithiol in the cytosol. Bacillithiol-S-transferase, no gene assigned.
- Reduced glutathione + Nitric oxide <=> S-nitrosoglutathione + H+ in the cytosol. Glutathione nitrosylation (spontaneous), no gene assigned.
- S-nitrosoglutathione + Nicotinamide adenine dinucleotide phosphate <=> Nicotinamide adenine dinucleotide phosphate - reduced + Reduced S-nitrosoglutathione in the cytosol. S-nitrosoglutathione nitroreductase, no gene assigned.
- ATP + GTP <=> AMP + Guanosine 3'-diphosphate 5'-triphosphate in the cytosol. ATP:GTP 3'-diphosphotransferase (EC 2.7.6.5), no gene assigned.
- L-Histidine <=> Histidine D in the cytosol. L-Histidine epimerization, no gene assigned.
- S-Adenosyl-L-methionine + Histidine D <=> 5-Methylthioadenosine + Staphylopine intermediate in the cytosol. D-histidine Aminobutyril acid transfer, no gene assigned.
- H+ + Nicotinamide adenine dinucleotide phosphate - reduced + Pyruvate + Staphylopine intermediate <=> H2O + Nicotinamide adenine dinucleotide phosphate + Staphylopine in the cytosol. XNA condensation, no gene assigned.
- Hemoglobin <=> 4 Protoheme in the extracellular space. Heme Mediated Iron Acquisition, no gene assigned.
- 6-hydroxymethyl dihydropterin + ATP <=> 6-hydroxymethyl-dihydropterin pyrophosphate + AMP in the cytosol. 6-hydroxymethyl-dihydropterin pyrophosphokinase, no gene assigned.
- ATP + H+ + Lipoate <=> Lipoyl-AMP + Diphosphate in the cytosol. Lipoate-ATP adenylate transferase, no gene assigned.
- ATP + Lipoate <=> Lipoyl-adenylate + Diphosphate in the cytosol. Lipoate protein ligase 1, no gene assigned.
- ATP + R Mevalonate <=> R 5 Phosphomevalonate + ADP in the cytosol. Mevalonate kinase (atp), no gene assigned.
- MoaD Protein with bound AMP + Nicotinamide adenine dinucleotide - reduced + SufSE with bound sulfur <=> AMP + MoaD Protein with thiocarboxylate + Nicotinamide adenine dinucleotide + SufSE sulfur acceptor complex in the cytosol. MoaD sulfuration (nadh, assumed), no gene assigned.
- L-Glutamate + O-Phospho-L-serine <=> N-(1-amino-1-carboxy-2-ethyl)-glutamic acid + Phosphate in the cytosol. N-(1-amino-1-carboxy-2-ethyl)-glutamic acid Synthase, no gene assigned.
- H2O + N-(1-amino-1-carboxy-2-ethyl)-glutamic acid + Nicotinamide adenine dinucleotide <=> 2,3-diaminopropionate + 2-Oxoglutarate + H+ + Nicotinamide adenine dinucleotide - reduced in the cytosol. DAPAS, no gene assigned.
- 2,3-diaminopropionate + ATP + Citrate + H+ <=> ADP + Citryl-L2,3-diamino-propionic acid + Phosphate in the cytosol. Citryl-L2,3-diamino-propionic acid Synthase, no gene assigned.
- Citryl-L2,3-diamino-propionic acid <=> Citrl-diaminoethane + CO2 in the cytosol. Citryl-L2,3-diamino-propionic acid decarboxylase, no gene assigned.
- ATP + Citrate + Citrl-diaminoethane + H2O <=> AMP + H+ + L-2,3-diaminopropionyl-citryl-diaminoethane + Diphosphate in the cytosol. L-2,3-diaminopropionyl-citryl-diaminoethane Synthase, no gene assigned.
- 2-Oxoglutarate + ATP + H2O + L-2,3-diaminopropionyl-citryl-diaminoethane <=> AMP + H+ + Diphosphate + Staphyloferrin B in the cytosol. Staphyloferrin B Synthase, no gene assigned.
- ATP + Nicotinamide adenine dinucleotide <=> ADP + Nicotinamide adenine dinucleotide phosphate in the cytosol. NAD kinase, no gene assigned.
- H2O + NMN <=> H+ + Phosphate + N Ribosylnicotinamide in the cytosol. Nicotinamide ribonucleotide phosphohydrolase, no gene assigned.
- Beta-Alanine + ATP + (R)-Pantoate <=> AMP + (R)-Pantothenate + Diphosphate in the cytosol. Pantothenate synthase, no gene assigned.
- ATP + (R)-Pantothenate <=> D-4'-Phosphopantothenate + ADP in the cytosol. Pantothenate kinase, no gene assigned.
- D-4'-Phosphopantothenate + CTP + L-Cysteine <=> N-((R)-4-Phosphopantothenoyl)-L-cysteine + CMP + Diphosphate in the cytosol. Phosphopantothenate-cysteine ligase, no gene assigned.
- 2 Farnesyl diphosphate <=> Diphosphate + Presqualene diphosphate in the cytosol. Presqualene synthase, no gene assigned.
- Presqualene diphosphate <=> 15-cis-dehydrosqualene + Diphosphate in the cytosol. Dehydrosqualene synthase, no gene assigned.
- ATP + Pyridoxal <=> ADP + Pyridoxal 5'-phosphate in the cytosol. Pyridoxal kinase, no gene assigned.
- ATP + Riboflavin C17H20N4O6 <=> ADP + FMN C17H19N4O9P in the cytosol. Riboflavin kinase, no gene assigned.
- ATP + FMN C17H19N4O9P <=> Flavin adenine dinucleotide oxidized + Diphosphate in the cytosol. FMN adenylyltransferase, no gene assigned.
- 4-(1-D-Ribitylamino)-5-aminouracil + 3,4-dihydroxy-2-butanone 4-phosphate <=> 6,7-Dimethyl-8-(1-D-ribityl)lumazine + 2 H2O + H+ + Phosphate in the cytosol. Riboflavin synthase, no gene assigned.
- Fe2+ + Staphyloferrin A <=> Iron bound extracellular staphyloferrin A in the extracellular space. Staphyloferrin A Mediated Iron Acquisition, no gene assigned.
- Fe2+ + Staphyloferrin B <=> Iron bound extracellular staphyloferrin B in the extracellular space. Staphyloferrin B Mediated Iron Acquisition, no gene assigned.
- 2 Superoxide anion <=> Hydrogen peroxide + O2 in the cytosol. Superoxide dismutase, no gene assigned.
- ATP + Coenzyme A + H+ + O-Succinylbenzoate <=> AMP + Diphosphate + O-Succinylbenzoyl-CoA in the cytosol. O-succinylbenzoate-CoA ligase, no gene assigned.
- H2O + Peptide-L-methionine + Oxidized thioredoxin <=> Peptide-L-methionine R-S-oxide + Reduced thioredoxin in the cytosol. Peptide-methionine thioredoxin-disulfide S-oxidoreductase, no gene assigned.
- Hydrogen peroxide + Reduced thioredoxin <=> 2 H2O + Oxidized thioredoxin in the cytosol. Hydrogen peroxide reductase (thioredoxin) (EC 1.11.1.15, 1.11.1.16), no gene assigned.
- H2O + Thiamin monophosphate <=> Diphosphate + Thiamin in the cytosol. Thiamine Monophosphate Phosphatase, no gene assigned.
- ATP + Thiamin <=> AMP + Thiamine diphosphate in the cytosol. Thiamine diphosphokinase, no gene assigned.
- H2O + Thiamine diphosphate <=> Diphosphate + Thiamin monophosphate in the cytosol. Thiamine Pyrophosphate Phosphatase, no gene assigned.

Subsystem: Cofactor and Prosthetic Group Metabolism